Lactobacillus rhamnosus strain Lrh31 (Tjmoutinho/Lactobacillus): Nicotinate and nicotinamide metabolism
Organism: Lacticaseibacillus rhamnosus
10 reactions and 9 genes.
The model file names no subsystems; reactions are grouped by the subsystem or pathway that their identifiers have in BiGG, VMH, KEGG or MetaCyc, so a group may be only a fragment of its pathway.

reaction | equation | compartment | EC | gene rule | PMID
N-Ribosylnicotinamide:orthophosphate ribosyltransferase | Phosphate + N-Ribosylnicotinamide <-> H+ + Nicotinamide + Ribose 1-phosphate | cytosol | 2.4.2.1 | 47715_._140_._peg_._2481 | -
Nicotinamide amidohydrolase | H2O + Nicotinamide -> NH3 + Niacin | cytosol | 3.5.1.19, 3.5.1.4 | 47715_._140_._peg_._321 | -
Nicotinate D-ribonucleoside:orthophosphate ribosyltransferase | Phosphate + Nicotinate D-ribonucleoside <-> H+ + Niacin + Ribose 1-phosphate | cytosol | 2.4.2.1 | 47715_._140_._peg_._2481 | -
Nicotinate D-ribonucleotide:diphosphate phosphoribosyltransferase | PPi + Nicotinate ribonucleotide <-> PRPP + Niacin | cytosol | 2.4.2.11 | 47715_._140_._peg_._2645 or 47715_._140_._peg_._320 | -
Nicotinate-nucleotide:pyrophosphate phosphoribosyltransferase (carboxylating) | H+ + PRPP + Quinolinate -> CO2 + PPi + Nicotinate ribonucleotide | cytosol | 2.4.2.19 | 47715_._140_._peg_._968 | -
ATP:nicotinamide-nucleotide adenylyltransferase | ATP + Nicotinate ribonucleotide <-> PPi + Deamido-NAD | cytosol | 2.7.7.1, 2.7.7.18 | 47715_._140_._peg_._115 or 47715_._140_._peg_._115 | -
deamido-NAD+:ammonia ligase (AMP-forming) | ATP + NH3 + Deamido-NAD -> NAD + PPi + AMP + 2 H+ | cytosol | 6.3.1.5, 6.3.5.1 | 47715_._140_._peg_._2642 | -
ATP:N-ribosylnicotinamide 5'-phosphotransferase | ATP + N-Ribosylnicotinamide <-> ADP + H+ + Nicotinamide ribonucleotide | cytosol | 2.7.1.22 | 47715_._140_._peg_._2914 | -
ATP:nicotinamide-nucleotide adenylyltransferase | ATP + Nicotinamide ribonucleotide <-> NAD + PPi | cytosol | 2.7.7.1, 2.7.7.18 | 47715_._140_._peg_._115 | -
ATP:NAD+ 2'-phosphotransferase | ATP + NAD <-> NADP + ADP + H+ | cytosol | 2.7.1.23 | 47715_._140_._peg_._1580 | -

Genes: 47715_._140_._peg_._968, 47715_._140_._peg_._321, 47715_._140_._peg_._115, 47715_._140_._peg_._2481, 47715_._140_._peg_._2645, 47715_._140_._peg_._320, 47715_._140_._peg_._2914, 47715_._140_._peg_._1580, 47715_._140_._peg_._2642